Pathway: Vibrio cholerae infection - Pseudoalteromonas sp. SM9913
KEGG pathway psm05110
Organism: Pseudoalteromonas sp. SM9913 (Prokaryotes > Bacteria > other Gammaproteobacteria > Pseudoalteromonas)
Projected from a reference pathway through KEGG orthologs, so not all of it need apply to this organism.
Class: Human Diseases > Infectious disease: bacterial

## Genes
* PSM_B0576: secreted metalloprotease Mcp02 [K08604; EC 3.4.24.25]
